Pelethenecus_faecipullorum_corn_gapFilled_adapted (ParkinsonLab/Chicken_microbiome): 1,3-propanediol biosynthesis (engineered)
Organism: an organism or community that the file does not name
25 reactions and 4 genes.

1. D-glucose-6-phosphate aldose-ketose-isomerase, EC 5.3.1.9
   D-glucose-6-phosphate ⇌ D-fructose-6-phosphate  (cytosol)
   Genes: k141_65_10358_11641

2. ATP:D-fructose-6-phosphate 1-phosphotransferase, EC 2.7.1.11
   ATP + D-fructose-6-phosphate → ADP + H+ + D-fructose-1,6-bisphosphate  (cytosol)
   Genes: k141_100_27574_28518

3. D-fructose-1,6-bisphosphate D-glyceraldehyde-3-phosphate-lyase (glycerone-phosphate-forming), EC 4.1.2.13, 4.1.2.7
   D-fructose-1,6-bisphosphate ⇌ Glycerone-phosphate + Glyceraldehyde3-phosphate  (cytosol)
   Genes: k141_119_49714_50577

4. sn-Glycerol-3-phosphate:NAD+ 2-oxidoreductase, EC 1.1.1.94
   H+ + NADH + Glycerone-phosphate → NAD + Glycerol-3-phosphate  (cytosol)
   Genes: k141_101_21951_22928

5. Sedoheptulose 1,7-bisphosphate D-glyceraldehyde-3-phosphate-lyase, EC 4.1.2.13, 4.1.2.7
   Sedoheptulose 1,7-bisphosphate ⇌ Glycerone-phosphate + D-Erythrose4-phosphate  (cytosol)
   Genes: k141_119_49714_50577

6. D-Fructose 1-phosphate D-glyceraldehyde-3-phosphate-lyase, EC 4.1.2.13, 4.1.2.7
   D-fructose-1-phosphate ⇌ Glycerone-phosphate + D-Glyceraldehyde  (cytosol)
   Genes: k141_119_49714_50577

7. beta-D-fructose-1,6-bisphosphate D-glyceraldehyde-3-phosphate-lyase (glycerone-phosphate-forming), EC 4.1.2.13, 4.1.2.7
   1,6-di-O-phosphonato-beta-D-fructofuranose ⇌ Glycerone-phosphate + Glyceraldehyde3-phosphate  (cytosol)
   Genes: k141_119_49714_50577

8. CTP:D-fructose-6-phosphate 1-phosphotransferase, EC 2.7.1.11
   CTP + D-fructose-6-phosphate → H+ + CDP + D-fructose-1,6-bisphosphate  (cytosol)
   Genes: k141_100_27574_28518

9. UTP:D-fructose-6-phosphate 1-phosphotransferase, EC 2.7.1.11
   UTP + D-fructose-6-phosphate → H+ + UDP + D-fructose-1,6-bisphosphate  (cytosol)
   Genes: k141_100_27574_28518

10. ITP:D-fructose-6-phosphate 1-phosphotransferase, EC 2.7.1.11
   ITP + D-fructose-6-phosphate → H+ + IDP + D-fructose-1,6-bisphosphate  (cytosol)
   Genes: k141_100_27574_28518

11. beta-D-Glucose 6-phosphate ketol-isomerase, EC 5.3.1.9
   beta-D-Glucose 6-phosphate ⇌ D-fructose-6-phosphate  (cytosol)
   Genes: k141_65_10358_11641

12. ATP:Sedoheptulose 7-phosphate 1-phosphotransferase, EC 2.7.1.11
   ATP + Sedoheptulose7-phosphate → ADP + H+ + Sedoheptulose 1,7-bisphosphate  (cytosol)
   Genes: k141_100_27574_28518

13. CTP:Sedoheptulose 7-phosphate 1-phosphotransferase, EC 2.7.1.11
   CTP + Sedoheptulose7-phosphate → H+ + CDP + Sedoheptulose 1,7-bisphosphate  (cytosol)
   Genes: k141_100_27574_28518

14. UTP:Sedoheptulose 7-phosphate 1-phosphotransferase, EC 2.7.1.11
   UTP + Sedoheptulose7-phosphate → H+ + UDP + Sedoheptulose 1,7-bisphosphate  (cytosol)
   Genes: k141_100_27574_28518

15. ITP:Sedoheptulose 7-phosphate 1-phosphotransferase, EC 2.7.1.11
   ITP + Sedoheptulose7-phosphate → H+ + IDP + Sedoheptulose 1,7-bisphosphate  (cytosol)
   Genes: k141_100_27574_28518

16. alpha-D-Glucose 6-phosphate ketol-isomerase, EC 5.3.1.9
   D-glucose-6-phosphate ⇌ beta-D-Glucose 6-phosphate  (cytosol)
   Genes: k141_65_10358_11641

17. ATP:D-tagatose-6-phosphate 1-phosphotransferase, EC 2.7.1.11
   ATP + D-Tagatose 6-phosphate → ADP + H+ + D-Tagatose 1,6-biphosphate  (cytosol)
   Genes: k141_100_27574_28518

18. CTP:D-Tagatose 6-phosphate 1-phosphotransferase, EC 2.7.1.11
   CTP + D-Tagatose 6-phosphate → H+ + CDP + D-Tagatose 1,6-biphosphate  (cytosol)
   Genes: k141_100_27574_28518

19. UTP:D-Tagatose 6-phosphate 1-phosphotransferase, EC 2.7.1.11
   UTP + D-Tagatose 6-phosphate → H+ + UDP + D-Tagatose 1,6-biphosphate  (cytosol)
   Genes: k141_100_27574_28518

20. ITP:D-Tagatose 6-phosphate 1-phosphotransferase, EC 2.7.1.11
   ITP + D-Tagatose 6-phosphate → H+ + IDP + D-Tagatose 1,6-biphosphate  (cytosol)
   Genes: k141_100_27574_28518

21. alpha-D-Glucose 6-phosphate ketol-isomerase, EC 5.3.1.9
   6-O-phosphonato-alpha-D-glucopyranose ⇌ 6-O-phosphonato-beta-D-fructofuranose  (cytosol)
   Genes: k141_65_10358_11641

22. CTP:D-fructose-6-phosphate 1-phosphotransferase, EC 2.7.1.11
   CTP + 6-O-phosphonato-beta-D-fructofuranose → H+ + CDP + 1,6-di-O-phosphonato-beta-D-fructofuranose  (cytosol)
   Genes: k141_100_27574_28518

23. UTP:D-fructose-6-phosphate 1-phosphotransferase, EC 2.7.1.11
   UTP + 6-O-phosphonato-beta-D-fructofuranose → H+ + UDP + 1,6-di-O-phosphonato-beta-D-fructofuranose  (cytosol)
   Genes: k141_100_27574_28518

24. ITP:D-fructose-6-phosphate 1-phosphotransferase, EC 2.7.1.11
   ITP + 6-O-phosphonato-beta-D-fructofuranose → H+ + IDP + 1,6-di-O-phosphonato-beta-D-fructofuranose  (cytosol)
   Genes: k141_100_27574_28518

25. ATP:D-fructose-6-phosphate 1-phosphotransferase, EC 2.7.1.11
   ATP + 6-O-phosphonato-beta-D-fructofuranose → ADP + H+ + 1,6-di-O-phosphonato-beta-D-fructofuranose  (cytosol)
   Genes: k141_100_27574_28518

Genes: k141_100_27574_28518, k141_65_10358_11641, k141_101_21951_22928, k141_119_49714_50577